A KEGG organism pathway
Organism: Rhizobium leguminosarum bv. trifolii WSM2304 (Prokaryotes > Bacteria > Alphaproteobacteria > Rhizobium)
The steps and any description are KEGG's general ones. This genome's genes are matched to them by orthology.
Only part of this genome's gene assignments is listed here. (part 2 of 10)

[Reaction sequence 7]
3. Precorrin 3A <=> Precorrin 3B. Precorrin 3A + Oxygen + NADH + H+ <=> Precorrin 3B + NAD+ + H2O (R05217, EC 1.14.13.83). Catalysed by precorrin-3B synthase: Rleg2_6019.
4. Precorrin 3B <=> Precorrin 4. S-Adenosyl-L-methionine + Precorrin 3B <=> S-Adenosyl-L-homocysteine + Precorrin 4 (R05180, EC 2.1.1.131). Catalysed by precorrin-3B C17-methyltransferase / cobalt-factor III methyltransferase: Rleg2_6022.
5. Precorrin 4 <=> Precorrin 5. S-Adenosyl-L-methionine + Precorrin 4 <=> S-Adenosyl-L-homocysteine + Precorrin 5 (R05181, EC 2.1.1.133). Catalysed by precorrin-4/cobalt-precorrin-4 C11-methyltransferase: Rleg2_6025.
6. Precorrin 5 <=> Precorrin 6X. Precorrin 6X + Acetate + S-Adenosyl-L-homocysteine <=> Precorrin 5 + S-Adenosyl-L-methionine + H2O (R05219, EC 2.1.1.152). Catalysed by precorrin-6A synthase: Rleg2_6018.
7. Precorrin 6X <=> Precorrin 6Y. Precorrin 6Y + NADP+ <=> Precorrin 6X + NADPH + H+ (R05150, EC 1.3.1.54). Catalysed by precorrin-6A/cobalt-precorrin-6A reductase: Rleg2_6023.
8. Precorrin 6Y <=> Precorrin 8X. 2 S-Adenosyl-L-methionine + Precorrin 6Y <=> 2 S-Adenosyl-L-homocysteine + Precorrin 8X + CO2 (R05149, EC 2.1.1.132). Catalysed by precorrin-6B C5,15-methyltransferase / cobalt-precorrin-6B C5,C15-methyltransferase: Rleg2_6024.
9. Precorrin 8X <=> Hydrogenobyrinate (R05177, EC 5.4.99.61). Catalysed by precorrin-8X/cobalt-precorrin-8 methylmutase: Rleg2_6020.
10. Hydrogenobyrinate <=> Hydrogenobyrinate a,c diamide. Hydrogenobyrinate + 2 L-Glutamine + 2 ATP + 2 H2O <=> Hydrogenobyrinate a,c diamide + 2 Orthophosphate + 2 L-Glutamate + 2 ADP (R05224, EC 6.3.5.9). Catalysed by cobyrinic acid a,c-diamide synthase: Rleg2_2123.
11. Hydrogenobyrinate a,c diamide <=> Cob(II)yrinate a,c diamide. Hydrogenobyrinate a,c diamide + Cobalt ion + ATP + H2O <=> Cob(II)yrinate a,c diamide + Orthophosphate + ADP + H+ (R05227, EC 6.6.1.2). Catalysed by cobaltochelatase CobN: Rleg2_2131; cobaltochelatase CobS: Rleg2_3591; cobaltochelatase CobT: Rleg2_3590.

[Reaction sequence 8]
1. 5-Phospho-alpha-D-ribose 1-diphosphate <=> 1-(5-Phospho-D-ribosyl)-ATP. 1-(5-Phospho-D-ribosyl)-ATP + Diphosphate <=> ATP + 5-Phospho-alpha-D-ribose 1-diphosphate (R01071, EC 2.4.2.17). Catalysed by ATP phosphoribosyltransferase: Rleg2_0466.
2. 1-(5-Phospho-D-ribosyl)-ATP <=> Phosphoribosyl-AMP. 1-(5-Phospho-D-ribosyl)-ATP + H2O <=> Phosphoribosyl-AMP + Diphosphate (R04035, EC 3.6.1.31). Catalysed by phosphoribosyl-ATP pyrophosphohydrolase: Rleg2_3974.
3. Phosphoribosyl-AMP <=> 5-(5-Phospho-D-ribosylaminoformimino)-1-(5-phosphoribosyl)-imidazole-4-carboxamide. Phosphoribosyl-AMP + H2O <=> 5-(5-Phospho-D-ribosylaminoformimino)-1-(5-phosphoribosyl)-imidazole-4-carboxamide (R04037, EC 3.5.4.19). Catalysed by phosphoribosyl-AMP cyclohydrolase: Rleg2_1850.
4. 5-(5-Phospho-D-ribosylaminoformimino)-1-(5-phosphoribosyl)-imidazole-4-carboxamide <=> N-(5'-Phospho-D-1'-ribulosylformimino)-5-amino-1-(5''-phospho-D-ribosyl)-4-imidazolecarboxamide (R04640, EC 5.3.1.16). Catalysed by phosphoribosylformimino-5-aminoimidazole carboxamide ribotide isomerase: Rleg2_3976.
5. N-(5'-Phospho-D-1'-ribulosylformimino)-5-amino-1-(5''-phospho-D-ribosyl)-4-imidazolecarboxamide <=> D-erythro-1-(Imidazol-4-yl)glycerol 3-phosphate. N-(5'-Phospho-D-1'-ribulosylformimino)-5-amino-1-(5''-phospho-D-ribosyl)-4-imidazolecarboxamide + L-Glutamine <=> D-erythro-1-(Imidazol-4-yl)glycerol 3-phosphate + 1-(5'-Phosphoribosyl)-5-amino-4-imidazolecarboxamide + L-Glutamate (R04558, EC 4.3.2.10). Catalysed by imidazole glycerol-phosphate synthase subunit HisF: Rleg2_3975; imidazole glycerol-phosphate synthase subunit HisH: Rleg2_3979.
6. D-erythro-1-(Imidazol-4-yl)glycerol 3-phosphate <=> 3-(Imidazol-4-yl)-2-oxopropyl phosphate. D-erythro-1-(Imidazol-4-yl)glycerol 3-phosphate <=> 3-(Imidazol-4-yl)-2-oxopropyl phosphate + H2O (R03457, EC 4.2.1.19). Catalysed by imidazoleglycerol-phosphate dehydratase: Rleg2_3981.
7. 3-(Imidazol-4-yl)-2-oxopropyl phosphate <=> L-Histidinol phosphate. L-Histidinol phosphate + 2-Oxoglutarate <=> 3-(Imidazol-4-yl)-2-oxopropyl phosphate + L-Glutamate (R03243, EC 2.6.1.9). Catalysed by histidinol-phosphate aminotransferase: Rleg2_0967, Rleg2_3580, Rleg2_3830.
8. L-Histidinol phosphate <=> L-Histidinol. L-Histidinol phosphate + H2O <=> L-Histidinol + Orthophosphate (R03013, EC 3.1.3.15). Catalysed by histidinol-phosphatase: Rleg2_3323.
9. L-Histidinol <=> L-Histidinal. L-Histidinol + NAD+ <=> L-Histidinal + NADH + H+ (R03012, EC 1.1.1.23). Catalysed by histidinol dehydrogenase: Rleg2_0239, Rleg2_5007.
10. L-Histidinal <=> L-Histidine. L-Histidinal + H2O + NAD+ <=> L-Histidine + NADH + H+ (R01163, EC 1.1.1.23). Catalysed by histidinol dehydrogenase: Rleg2_0239, Rleg2_5007.

[Reaction sequence 9]
1. L-Aspartate <=> 4-Phospho-L-aspartate. ATP + L-Aspartate <=> ADP + 4-Phospho-L-aspartate (R00480, EC 2.7.2.4). Catalysed by aspartate kinase: Rleg2_3526.
2. 4-Phospho-L-aspartate <=> L-Aspartate 4-semialdehyde. L-Aspartate 4-semialdehyde + Orthophosphate + NADP+ <=> 4-Phospho-L-aspartate + NADPH + H+ (R02291, EC 1.2.1.11). Catalysed by aspartate-semialdehyde dehydrogenase: Rleg2_3908.
3. L-Aspartate 4-semialdehyde <=> (2S,4S)-4-Hydroxy-2,3,4,5-tetrahydrodipicolinate. L-Aspartate 4-semialdehyde + Pyruvate <=> (2S,4S)-4-Hydroxy-2,3,4,5-tetrahydrodipicolinate + H2O (R10147, EC 4.3.3.7). Catalysed by 4-hydroxy-tetrahydrodipicolinate synthase: Rleg2_0989, Rleg2_2534, Rleg2_3658, Rleg2_4793, Rleg2_4823, Rleg2_4841, Rleg2_5061, Rleg2_5078, Rleg2_5278, Rleg2_5443, Rleg2_5466, Rleg2_6449.
4. (2S,4S)-4-Hydroxy-2,3,4,5-tetrahydrodipicolinate <=> 2,3,4,5-Tetrahydrodipicolinate. 2,3,4,5-Tetrahydrodipicolinate + NAD+ + H2O <=> (2S,4S)-4-Hydroxy-2,3,4,5-tetrahydrodipicolinate + NADH + H+ (R04198, EC 1.17.1.8). Catalysed by 4-hydroxy-tetrahydrodipicolinate reductase: Rleg2_2244, Rleg2_4127. Alternatively: 2,3,4,5-Tetrahydrodipicolinate + NADP+ + H2O <=> (2S,4S)-4-Hydroxy-2,3,4,5-tetrahydrodipicolinate + NADPH + H+ (R04199, EC 1.17.1.8). Catalysed by 4-hydroxy-tetrahydrodipicolinate reductase: Rleg2_2244, Rleg2_4127.
5. 2,3,4,5-Tetrahydrodipicolinate <=> N-Succinyl-2-L-amino-6-oxoheptanedioate. Succinyl-CoA + 2,3,4,5-Tetrahydrodipicolinate + H2O <=> CoA + N-Succinyl-2-L-amino-6-oxoheptanedioate (R04365, EC 2.3.1.117). Catalysed by 2,3,4,5-tetrahydropyridine-2,6-dicarboxylate N-succinyltransferase: Rleg2_0062.
6. N-Succinyl-2-L-amino-6-oxoheptanedioate <=> N-Succinyl-LL-2,6-diaminoheptanedioate. N-Succinyl-LL-2,6-diaminoheptanedioate + 2-Oxoglutarate <=> N-Succinyl-2-L-amino-6-oxoheptanedioate + L-Glutamate (R04475, EC 2.6.1.17). Catalysed by acetylornithine/N-succinyldiaminopimelate aminotransferase: Rleg2_0175.
7. N-Succinyl-LL-2,6-diaminoheptanedioate <=> LL-2,6-Diaminoheptanedioate. N-Succinyl-LL-2,6-diaminoheptanedioate + H2O <=> Succinate + LL-2,6-Diaminoheptanedioate (R02734, EC 3.5.1.18). Catalysed by succinyl-diaminopimelate desuccinylase: Rleg2_0061.
8. LL-2,6-Diaminoheptanedioate <=> meso-2,6-Diaminoheptanedioate (R02735, EC 5.1.1.7). Catalysed by diaminopimelate epimerase: Rleg2_3748.
9. meso-2,6-Diaminoheptanedioate <=> L-Lysine. meso-2,6-Diaminoheptanedioate <=> L-Lysine + CO2 (R00451, EC 4.1.1.20). Catalysed by diaminopimelate decarboxylase: Rleg2_3567.

[Reaction sequence 10 (genes listed for only part of it)]
1. L-Aspartate <=> 4-Phospho-L-aspartate. Reaction R00480 (Rleg2_3526), as in step 1 of reaction sequence 9.
2. 4-Phospho-L-aspartate <=> L-Aspartate 4-semialdehyde. Reaction R02291 (Rleg2_3908), as in step 2 of reaction sequence 9.
3. L-Aspartate 4-semialdehyde <=> L-Homoserine. L-Homoserine + NAD+ <=> L-Aspartate 4-semialdehyde + NADH + H+ (R01773, EC 1.1.1.3). Catalysed by homoserine dehydrogenase: Rleg2_1545, Rleg2_5063. Alternatively: L-Homoserine + NADP+ <=> L-Aspartate 4-semialdehyde + NADPH + H+ (R01775, EC 1.1.1.3). Catalysed by homoserine dehydrogenase: Rleg2_1545, Rleg2_5063.
4. L-Homoserine <=> O-Succinyl-L-homoserine. Succinyl-CoA + L-Homoserine <=> CoA + O-Succinyl-L-homoserine (R01777, EC 2.3.1.46). Catalysed by homoserine O-succinyltransferase/O-acetyltransferase: Rleg2_3805.
5. O-Succinyl-L-homoserine <=> L-Cystathionine. O-Succinyl-L-homoserine + L-Cysteine <=> L-Cystathionine + Succinate (R03260, EC 2.5.1.48). Catalysed by cystathionine gamma-synthase: Rleg2_5074.
6. From the product of step 3: L-Homoserine <=> O-Phospho-L-homoserine. ATP + L-Homoserine <=> ADP + O-Phospho-L-homoserine (R01771, EC 2.7.1.39). Catalysed by homoserine kinase type II: Rleg2_0612.
7. O-Phospho-L-homoserine <=> L-Cystathionine. Reaction R13363.
8. L-Cystathionine <=> L-Homocysteine. L-Cystathionine + H2O <=> L-Homocysteine + Ammonia + Pyruvate (R01286, EC 4.4.1.13). Catalysed by cysteine-S-conjugate beta-lyase: Rleg2_1564.
9. L-Homocysteine <=> L-Methionine. 5-Methyltetrahydrofolate + L-Homocysteine <=> Tetrahydrofolate + L-Methionine (R00946, EC 2.1.1.13). Catalysed by 5-methyltetrahydrofolate--homocysteine methyltransferase: Rleg2_2651.

[Reaction sequence 11]
1. ADP <=> dADP. dADP + Thioredoxin disulfide + H2O <=> Thioredoxin + ADP (R02017, EC 1.17.4.1). Catalysed by ribonucleoside-diphosphate reductase alpha chain: Rleg2_1413, Rleg2_3498; ribonucleoside-diphosphate reductase beta chain: Rleg2_3497.
2. dADP <=> dATP. ATP + dADP <=> ADP + dATP (R01137, EC 2.7.4.6). Catalysed by nucleoside-diphosphate kinase: Rleg2_1079.
3. New starting compound: GDP <=> dGDP. dGDP + Thioredoxin disulfide + H2O <=> GDP + Thioredoxin (R02019, EC 1.17.4.1). Catalysed by ribonucleoside-diphosphate reductase alpha chain: Rleg2_1413, Rleg2_3498; ribonucleoside-diphosphate reductase beta chain: Rleg2_3497.
4. dGDP <=> dGTP. ATP + dGDP <=> ADP + dGTP (R01857, EC 2.7.4.6). Catalysed by nucleoside-diphosphate kinase: Rleg2_1079.
5. New starting compound: CDP <=> dCDP. dCDP + Thioredoxin disulfide + H2O <=> Thioredoxin + CDP (R02024, EC 1.17.4.1). Catalysed by ribonucleoside-diphosphate reductase alpha chain: Rleg2_1413, Rleg2_3498; ribonucleoside-diphosphate reductase beta chain: Rleg2_3497.
6. dCDP <=> dCTP. ATP + dCDP <=> ADP + dCTP (R02326, EC 2.7.4.6). Catalysed by nucleoside-diphosphate kinase: Rleg2_1079.
7. New starting compound: UDP <=> dUDP. dUDP + Thioredoxin disulfide + H2O <=> Thioredoxin + UDP (R02018, EC 1.17.4.1). Catalysed by ribonucleoside-diphosphate reductase alpha chain: Rleg2_1413, Rleg2_3498; ribonucleoside-diphosphate reductase beta chain: Rleg2_3497.
8. dUDP <=> dUTP. ATP + dUDP <=> ADP + dUTP (R02331, EC 2.7.4.6). Catalysed by nucleoside-diphosphate kinase: Rleg2_1079.

[Reaction sequence 12]
1. GTP <=> Formamidopyrimidine nucleoside triphosphate. Reaction R00428 (Rleg2_1849), as in step 1 of reaction sequence 2.
2. Formamidopyrimidine nucleoside triphosphate <=> 2,5-Diaminopyrimidine nucleoside triphosphate. Reaction R05046 (Rleg2_1849), as in step 2 of reaction sequence 2.
3. 2,5-Diaminopyrimidine nucleoside triphosphate <=> 2,5-Diamino-6-(5'-triphosphoryl-3',4'-trihydroxy-2'-oxopentyl)-amino-4-oxopyrimidine. Reaction R05048 (Rleg2_1849), as in step 3 of reaction sequence 2.
4. 2,5-Diamino-6-(5'-triphosphoryl-3',4'-trihydroxy-2'-oxopentyl)-amino-4-oxopyrimidine <=> 7,8-Dihydroneopterin 3'-triphosphate. Reaction R04639 (Rleg2_1849), as in step 4 of reaction sequence 2.
5. 7,8-Dihydroneopterin 3'-triphosphate <=> 6-Carboxy-5,6,7,8-tetrahydropterin. 7,8-Dihydroneopterin 3'-triphosphate + H2O <=> 6-Carboxy-5,6,7,8-tetrahydropterin + Acetaldehyde + Triphosphate (R09959, EC 4.1.2.50). Catalysed by 6-pyruvoyltetrahydropterin/6-carboxytetrahydropterin synthase: Rleg2_3494.
6. 6-Carboxy-5,6,7,8-tetrahydropterin <=> 7-Carboxy-7-carbaguanine. 6-Carboxy-5,6,7,8-tetrahydropterin <=> 7-Carboxy-7-carbaguanine + Ammonia (R10002, EC 4.3.99.3). Catalysed by 7-carboxy-7-deazaguanine synthase: Rleg2_3495.
7. 7-Carboxy-7-carbaguanine <=> 7-Cyano-7-carbaguanine. 2 ATP + Ammonia + 7-Carboxy-7-carbaguanine <=> 2 AMP + 2 Diphosphate + 7-Cyano-7-carbaguanine (R09978, EC 6.3.4.20). Catalysed by 7-cyano-7-deazaguanine synthase: Rleg2_3493.
8. 7-Cyano-7-carbaguanine <=> 7-Aminomethyl-7-carbaguanine. 7-Aminomethyl-7-carbaguanine + 2 NADP+ <=> 7-Cyano-7-carbaguanine + 2 NADPH + 2 H+ (R07605, EC 1.7.1.13). Catalysed by 7-cyano-7-deazaguanine reductase: Rleg2_2808.

[Reaction sequence 13]
1. Phosphoenolpyruvate + D-Erythrose 4-phosphate <=> 2-Dehydro-3-deoxy-D-arabino-heptonate 7-phosphate. Phosphoenolpyruvate + D-Erythrose 4-phosphate + H2O <=> 2-Dehydro-3-deoxy-D-arabino-heptonate 7-phosphate + Orthophosphate (R01826, EC 2.5.1.54). Catalysed by 3-deoxy-7-phosphoheptulonate synthase: Rleg2_2000, Rleg2_2007.
2. 2-Dehydro-3-deoxy-D-arabino-heptonate 7-phosphate <=> 3-Dehydroquinate. 2-Dehydro-3-deoxy-D-arabino-heptonate 7-phosphate <=> 3-Dehydroquinate + Orthophosphate (R03083, EC 4.2.3.4). Catalysed by 3-dehydroquinate synthase: Rleg2_3595.
3. 3-Dehydroquinate <=> 3-Dehydroshikimate. 3-Dehydroquinate <=> 3-Dehydroshikimate + H2O (R03084, EC 4.2.1.10). Catalysed by 3-dehydroquinate dehydratase II: Rleg2_1538, Rleg2_3467, Rleg2_5950.
4. 3-Dehydroshikimate <=> Shikimate. Shikimate + NADP+ <=> 3-Dehydroshikimate + NADPH + H+ (R02413, EC 1.1.1.25). Catalysed by shikimate dehydrogenase: Rleg2_3937.
5. Shikimate <=> Shikimate 3-phosphate. ATP + Shikimate <=> ADP + Shikimate 3-phosphate (R02412, EC 2.7.1.71). Catalysed by shikimate kinase: Rleg2_3596.
6. Shikimate 3-phosphate <=> 5-O-(1-Carboxyvinyl)-3-phosphoshikimate. Phosphoenolpyruvate + Shikimate 3-phosphate <=> Orthophosphate + 5-O-(1-Carboxyvinyl)-3-phosphoshikimate (R03460, EC 2.5.1.19). Catalysed by 3-phosphoshikimate 1-carboxyvinyltransferase: Rleg2_0533.
7. 5-O-(1-Carboxyvinyl)-3-phosphoshikimate <=> Chorismate. 5-O-(1-Carboxyvinyl)-3-phosphoshikimate <=> Chorismate + Orthophosphate (R01714, EC 4.2.3.5). Catalysed by chorismate synthase: Rleg2_0586.

[Reaction sequence 14]
1. UDP <=> dUDP. Reaction R02018 (Rleg2_1413, Rleg2_3498, Rleg2_3497), as in step 7 of reaction sequence 11.
2. dUDP <=> dUTP. Reaction R02331 (Rleg2_1079), as in step 8 of reaction sequence 11.
3. dUTP <=> dUMP. dUTP + H2O <=> dUMP + Diphosphate (R02100, EC 3.6.1.23). Catalysed by dUTP diphosphatase: Rleg2_4346.
4. dUMP <=> dTMP. dUMP + 5,10-Methylenetetrahydrofolate <=> Dihydrofolate + dTMP (R02101, EC 2.1.1.45). Catalysed by thymidylate synthase: Rleg2_2543. Alternatively: 5,10-Methylenetetrahydrofolate + dUMP + NADPH + H+ <=> Tetrahydrofolate + dTMP + NADP+ (R06613, EC 2.1.1.148). Catalysed by thymidylate synthase (FAD): Rleg2_4942.
5. dTMP <=> dTDP. ATP + dTMP <=> ADP + dTDP (R02094, EC 2.7.4.9). Catalysed by dTMP kinase: Rleg2_1805.
6. dTDP <=> dTTP. ATP + dTDP <=> ADP + dTTP (R02093, EC 2.7.4.6). Catalysed by nucleoside-diphosphate kinase: Rleg2_1079.

[Reaction sequence 15]
1. D-Fructose 6-phosphate <=> D-Glucosamine 6-phosphate. L-Glutamine + D-Fructose 6-phosphate <=> L-Glutamate + D-Glucosamine 6-phosphate (R00768, EC 2.6.1.16). Catalysed by glutamine---fructose-6-phosphate transaminase (isomerizing): Rleg2_1726, Rleg2_3802, Rleg2_4761, Rleg2_5030.
2. D-Glucosamine 6-phosphate <=> alpha-D-Glucosamine 1-phosphate. alpha-D-Glucosamine 1-phosphate <=> D-Glucosamine 6-phosphate (R02060, EC 5.4.2.10). Catalysed by phosphoglucosamine mutase: Rleg2_3195.
3. alpha-D-Glucosamine 1-phosphate <=> N-Acetyl-alpha-D-glucosamine 1-phosphate. Acetyl-CoA + alpha-D-Glucosamine 1-phosphate <=> CoA + N-Acetyl-alpha-D-glucosamine 1-phosphate (R05332, EC 2.3.1.157). Catalysed by bifunctional UDP-N-acetylglucosamine pyrophosphorylase / glucosamine-1-phosphate N-acetyltransferase: Rleg2_1725.
4. N-Acetyl-alpha-D-glucosamine 1-phosphate <=> UDP-N-acetyl-alpha-D-glucosamine. UTP + N-Acetyl-alpha-D-glucosamine 1-phosphate <=> Diphosphate + UDP-N-acetyl-alpha-D-glucosamine (R00416, EC 2.7.7.23). Catalysed by bifunctional UDP-N-acetylglucosamine pyrophosphorylase / glucosamine-1-phosphate N-acetyltransferase: Rleg2_1725.
5. UDP-N-acetyl-alpha-D-glucosamine <=> UDP-N-acetyl-3-(1-carboxyvinyl)-D-glucosamine. Phosphoenolpyruvate + UDP-N-acetyl-alpha-D-glucosamine <=> UDP-N-acetyl-3-(1-carboxyvinyl)-D-glucosamine + Orthophosphate (R00660, EC 2.5.1.7). Catalysed by UDP-N-acetylglucosamine 1-carboxyvinyltransferase: Rleg2_0237.
6. UDP-N-acetyl-3-(1-carboxyvinyl)-D-glucosamine <=> UDP-N-acetylmuramate. UDP-N-acetylmuramate + NAD+ <=> UDP-N-acetyl-3-(1-carboxyvinyl)-D-glucosamine + NADH + H+ (R03191, EC 1.3.1.98). Catalysed by UDP-N-acetylmuramate dehydrogenase: Rleg2_2592. Alternatively: UDP-N-acetylmuramate + NADP+ <=> UDP-N-acetyl-3-(1-carboxyvinyl)-D-glucosamine + NADPH + H+ (R03192, EC 1.3.1.98). Catalysed by UDP-N-acetylmuramate dehydrogenase: Rleg2_2592.

[Reaction sequence 16]
1. Chorismate <=> Anthranilate. Chorismate + Ammonia <=> Anthranilate + Pyruvate + H2O (R00985, EC 4.1.3.27). Catalysed by anthranilate synthase: Rleg2_2812. Alternatively: Chorismate + L-Glutamine <=> Anthranilate + Pyruvate + L-Glutamate (R00986, EC 4.1.3.27). Catalysed by anthranilate synthase: Rleg2_2812.
2. Anthranilate <=> N-(5-Phospho-D-ribosyl)anthranilate. N-(5-Phospho-D-ribosyl)anthranilate + Diphosphate <=> Anthranilate + 5-Phospho-alpha-D-ribose 1-diphosphate (R01073, EC 2.4.2.18). Catalysed by anthranilate phosphoribosyltransferase: Rleg2_1821.
3. N-(5-Phospho-D-ribosyl)anthranilate <=> 1-(2-Carboxyphenylamino)-1-deoxy-D-ribulose 5-phosphate (R03509, EC 5.3.1.24). Catalysed by phosphoribosylanthranilate isomerase: Rleg2_3953.
4. 1-(2-Carboxyphenylamino)-1-deoxy-D-ribulose 5-phosphate <=> Indoleglycerol phosphate. 1-(2-Carboxyphenylamino)-1-deoxy-D-ribulose 5-phosphate <=> Indoleglycerol phosphate + CO2 + H2O (R03508, EC 4.1.1.48). Catalysed by indole-3-glycerol phosphate synthase: Rleg2_1822.
5. Indoleglycerol phosphate <=> L-Tryptophan. L-Serine + Indoleglycerol phosphate <=> L-Tryptophan + D-Glyceraldehyde 3-phosphate + H2O (R02722, EC 4.2.1.20). Catalysed by tryptophan synthase alpha chain: Rleg2_3955; tryptophan synthase beta chain: Rleg2_3954.

[Reaction sequence 17]
1. L-Glutamate <=> N-Acetyl-L-glutamate. Acetyl-CoA + L-Glutamate <=> CoA + N-Acetyl-L-glutamate (R00259, EC 2.3.1.1). Catalysed by glutamate N-acetyltransferase / amino-acid N-acetyltransferase: Rleg2_3538.
2. N-Acetyl-L-glutamate <=> N-Acetyl-L-glutamate 5-phosphate. ATP + N-Acetyl-L-glutamate <=> ADP + N-Acetyl-L-glutamate 5-phosphate (R02649, EC 2.7.2.8). Catalysed by acetylglutamate kinase: Rleg2_0071.
3. N-Acetyl-L-glutamate 5-phosphate <=> N-Acetyl-L-glutamate 5-semialdehyde. N-Acetyl-L-glutamate 5-semialdehyde + Orthophosphate + NADP+ <=> N-Acetyl-L-glutamate 5-phosphate + NADPH + H+ (R03443, EC 1.2.1.38). Catalysed by N-acetyl-gamma-glutamyl-phosphate reductase: Rleg2_1230.
4. N-Acetyl-L-glutamate 5-semialdehyde <=> N-Acetylornithine. N-Acetylornithine + 2-Oxoglutarate <=> N-Acetyl-L-glutamate 5-semialdehyde + L-Glutamate (R02283, EC 2.6.1.11). Catalysed by acetylornithine/N-succinyldiaminopimelate aminotransferase: Rleg2_0175.
5. N-Acetylornithine <=> L-Ornithine. N-Acetylornithine + H2O <=> Acetate + L-Ornithine (R00669, EC 3.5.1.16). Catalysed by acetylornithine deacetylase: Rleg2_4425. Alternatively: N-Acetylornithine + L-Glutamate <=> L-Ornithine + N-Acetyl-L-glutamate (R02282, EC 2.3.1.35). Catalysed by glutamate N-acetyltransferase / amino-acid N-acetyltransferase: Rleg2_3538.

[Reaction sequence 18]
1. Uracil <=> 5,6-Dihydrouracil. 5,6-Dihydrouracil + NAD+ <=> Uracil + NADH + H+ (R00977, EC 1.3.1.1). Catalysed by dihydropyrimidine dehydrogenase (NAD+) subunit PreT: Rleg2_3028; dihydropyrimidine dehydrogenase (NAD+) subunit PreA: Rleg2_3029.
2. 5,6-Dihydrouracil <=> 3-Ureidopropionate. 5,6-Dihydrouracil + H2O <=> 3-Ureidopropionate (R02269, EC 3.5.2.2). Catalysed by dihydropyrimidinase: Rleg2_3038.
3. 3-Ureidopropionate <=> beta-Alanine. 3-Ureidopropionate + H2O <=> beta-Alanine + CO2 + Ammonia (R00905, EC 3.5.1.6). Catalysed by beta-ureidopropionase / N-carbamoyl-L-amino-acid hydrolase: Rleg2_0629, Rleg2_3036, Rleg2_4363.
4. New starting compound: Thymine <=> (R)-5,6-Dihydrothymine. (R)-5,6-Dihydrothymine + NAD+ <=> Thymine + NADH + H+ (R11026, EC 1.3.1.1). Catalysed by dihydropyrimidine dehydrogenase (NAD+) subunit PreT: Rleg2_3028; dihydropyrimidine dehydrogenase (NAD+) subunit PreA: Rleg2_3029.
5. (R)-5,6-Dihydrothymine <=> (R)-3-Ureidoisobutyrate. (R)-5,6-Dihydrothymine + H2O <=> (R)-3-Ureidoisobutyrate (R03055, EC 3.5.2.2). Catalysed by dihydropyrimidinase: Rleg2_3038.
6. (R)-3-Ureidoisobutyrate <=> (R)-3-Amino-2-methylpropanoate. (R)-3-Ureidoisobutyrate + H2O <=> (R)-3-Amino-2-methylpropanoate + CO2 + Ammonia (R04666, EC 3.5.1.6). Catalysed by beta-ureidopropionase / N-carbamoyl-L-amino-acid hydrolase: Rleg2_0629, Rleg2_3036, Rleg2_4363.

[Reaction sequence 19]
1. Acetyl-CoA + Oxaloacetate <=> Citrate. Reaction R00351 (Rleg2_1596, Rleg2_1829, Rleg2_1830), as in step 1 of reaction sequence 4.
2. Citrate <=> cis-Aconitate. Reaction R01325 (Rleg2_3738), as in step 2 of reaction sequence 4.
3. cis-Aconitate <=> Isocitrate. Reaction R01900 (Rleg2_3738), as in step 2 of reaction sequence 4.
4. Isocitrate <=> Glyoxylate. Isocitrate <=> Succinate + Glyoxylate (R00479, EC 4.1.3.1). Catalysed by isocitrate/methylisocitrate lyase: Rleg2_0373.
5. Acetyl-CoA + Glyoxylate <=> (S)-Malate. (S)-Malate + CoA <=> Acetyl-CoA + H2O + Glyoxylate (R00472, EC 2.3.3.9). Catalysed by malate synthase: Rleg2_3986.
6. (S)-Malate <=> Oxaloacetate. Reaction R00342 (Rleg2_3685), as in step 10 of reaction sequence 4.

[Reaction sequence 20]
1. Glycerone phosphate <=> D-Glyceraldehyde 3-phosphate. D-Glyceraldehyde 3-phosphate <=> Glycerone phosphate (R01015, EC 5.3.1.1). Catalysed by triosephosphate isomerase (TIM): Rleg2_1834.
2. D-Glyceraldehyde 3-phosphate <=> 3-Phospho-D-glyceroyl phosphate. D-Glyceraldehyde 3-phosphate + Orthophosphate + NAD+ <=> 3-Phospho-D-glyceroyl phosphate + NADH + H+ (R01061, EC 1.2.1.12). Catalysed by glyceraldehyde 3-phosphate dehydrogenase (phosphorylating): Rleg2_3237.
3. 3-Phospho-D-glyceroyl phosphate <=> 3-Phospho-D-glycerate. ATP + 3-Phospho-D-glycerate <=> ADP + 3-Phospho-D-glyceroyl phosphate (R01512, EC 2.7.2.3). Catalysed by phosphoglycerate kinase: Rleg2_3241.
4. 3-Phospho-D-glycerate <=> 2-Phospho-D-glycerate. 2-Phospho-D-glycerate <=> 3-Phospho-D-glycerate (R01518, EC 5.4.2.11). Catalysed by 2,3-bisphosphoglycerate-dependent phosphoglycerate mutase: Rleg2_1988, Rleg2_4126.
5. 2-Phospho-D-glycerate <=> Phosphoenolpyruvate. 2-Phospho-D-glycerate <=> Phosphoenolpyruvate + H2O (R00658, EC 4.2.1.11). Catalysed by enolase 1/2/3: Rleg2_1601.
6. Phosphoenolpyruvate <=> Pyruvate. ATP + Pyruvate <=> ADP + Phosphoenolpyruvate (R00200, EC 2.7.1.40). Catalysed by pyruvate kinase: Rleg2_3289.

[Reaction sequence 21]
1. D-Glucose 1-phosphate <=> ADP-glucose. ATP + D-Glucose 1-phosphate <=> Diphosphate + ADP-glucose (R00948, EC 2.7.7.27). Catalysed by glucose-1-phosphate adenylyltransferase: Rleg2_3349.
2. ADP-glucose <=> Amylose. ADP-glucose + Amylose <=> ADP + Amylose (R02421, EC 2.4.1.21). Catalysed by starch synthase: Rleg2_3350.
3. Amylose <=> Starch (R02110, EC 2.4.1.18). Catalysed by 1,4-alpha-glucan branching enzyme: Rleg2_3348, Rleg2_5384.
4. Starch <=> Maltodextrin. Starch + n H2O <=> (n+1) Maltodextrin (R11261, EC 3.2.1.68). Catalysed by isoamylase: Rleg2_5877.
5. Maltodextrin <=> 1-alpha-D-[(1->4)-alpha-D-Glucosyl](n-1)-alpha-D-glucopyranoside (R01824, EC 5.4.99.15). Catalysed by (1->4)-alpha-D-glucan 1-alpha-D-glucosylmutase: Rleg2_6007.
6. 1-alpha-D-[(1->4)-alpha-D-Glucosyl](n-1)-alpha-D-glucopyranoside <=> alpha,alpha-Trehalose. 1-alpha-D-[(1->4)-alpha-D-Glucosyl](n-1)-alpha-D-glucopyranoside + H2O <=> alpha,alpha-Trehalose + Maltodextrin (R11256, EC 3.2.1.141). Catalysed by maltooligosyltrehalose trehalohydrolase: Rleg2_5397.

[Reaction sequence 22]
1. Betaine <=> N,N-Dimethylglycine. Betaine + NADH + H+ + Oxygen <=> N,N-Dimethylglycine + NAD+ + Formaldehyde + H2O (R13016, EC 1.14.13.251). Catalysed by glycine betaine monooxygenase A: Rleg2_0549, Rleg2_5289; glycine betaine monooxygenase B: Rleg2_5288.
2. N,N-Dimethylglycine <=> Sarcosine. N,N-Dimethylglycine + Tetrahydrofolate + Electron-transferring flavoprotein <=> Sarcosine + 5,10-Methylenetetrahydrofolate + Reduced electron-transferring flavoprotein (R01565, EC 1.5.8.4). Catalysed by dimethylglycine dehydrogenase: Rleg2_3310.
3. Sarcosine <=> Glycine. Sarcosine + H2O + Oxygen <=> Glycine + Formaldehyde + Hydrogen peroxide (R00610, EC 1.5.3.1). Catalysed by sarcosine oxidase, subunit alpha: Rleg2_3356; sarcosine oxidase, subunit beta: Rleg2_3358; sarcosine oxidase, subunit delta: Rleg2_3357; sarcosine oxidase, subunit gamma: Rleg2_3355. Alternatively: Sarcosine + Tetrahydrofolate + Oxygen <=> Glycine + 5,10-Methylenetetrahydrofolate + Hydrogen peroxide (R12967, EC 1.5.3.24). Catalysed by sarcosine oxidase, subunit alpha: Rleg2_3356; sarcosine oxidase, subunit beta: Rleg2_3358; sarcosine oxidase, subunit delta: Rleg2_3357; sarcosine oxidase, subunit gamma: Rleg2_3355.
4. Glycine <=> L-Serine. 5,10-Methylenetetrahydrofolate + Glycine + H2O <=> Tetrahydrofolate + L-Serine (R00945, EC 2.1.2.1). Catalysed by glycine hydroxymethyltransferase: Rleg2_1177, Rleg2_1626.
5. L-Serine <=> Pyruvate. L-Serine <=> Pyruvate + Ammonia (R00220, EC 4.3.1.17, 4.3.1.19). Catalysed by L-serine dehydratase: Rleg2_1862; threonine dehydratase: Rleg2_1421, Rleg2_3282, Rleg2_4417, Rleg2_5519; L-serine/L-threonine ammonia-lyase: Rleg2_3899.

[Reaction sequence 23 (genes listed for only part of it)]
1. AMP <=> IMP. Reaction R00181.
2. IMP <=> Inosine. IMP + H2O <=> Inosine + Orthophosphate (R01126, EC 3.1.3.5). Catalysed by 5'/3'-nucleotidase: Rleg2_1491; 5'-nucleotidase / UDP-sugar diphosphatase: Rleg2_3303.
3. From the substrate of step 1: AMP <=> Adenosine. AMP + H2O <=> Adenosine + Orthophosphate (R00183, EC 3.1.3.5). Catalysed by 5'/3'-nucleotidase: Rleg2_1491; 5'-nucleotidase / UDP-sugar diphosphatase: Rleg2_3303.
4. Adenosine <=> Inosine. Adenosine + H2O <=> Inosine + Ammonia (R01560, EC 3.5.4.4). Catalysed by adenosine deaminase: Rleg2_4180; purine-nucleoside/S-methyl-5'-thioadenosine phosphorylase / adenosine deaminase: Rleg2_2760.
5. Inosine <=> Hypoxanthine. Inosine + Orthophosphate <=> Hypoxanthine + alpha-D-Ribose 1-phosphate (R01863, EC 2.4.2.1). Catalysed by purine-nucleoside phosphorylase: Rleg2_4175; purine-nucleoside/S-methyl-5'-thioadenosine phosphorylase / adenosine deaminase: Rleg2_2760.
6. Hypoxanthine <=> Xanthine. Hypoxanthine + NAD+ + H2O <=> Xanthine + NADH + H+ (R01768, EC 1.17.1.4). Catalysed by xanthine dehydrogenase small subunit: Rleg2_2861; xanthine dehydrogenase large subunit: Rleg2_2862.
7. Xanthine <=> Urate. Xanthine + NAD+ + H2O <=> Urate + NADH + H+ (R02103, EC 1.17.1.4). Catalysed by xanthine dehydrogenase small subunit: Rleg2_2861; xanthine dehydrogenase large subunit: Rleg2_2862.

[Reaction sequence 24]
1. IMP <=> Xanthosine 5'-phosphate. IMP + NAD+ + H2O <=> Xanthosine 5'-phosphate + NADH + H+ (R01130, EC 1.1.1.205). Catalysed by IMP dehydrogenase: Rleg2_0432.

Name of this pathway: Metabolic pathways - Rhizobium leguminosarum bv. trifolii WSM2304
KEGG pathway rlt01100
